Membrane bioenergetics in an organism or community that the file does not name
Subsystem of SRR9222068.asm1 (Gibbons-Lab/2021_microbiome_course_data), a genome-scale metabolic model of an organism or community that the file does not name. It holds 4 reactions and 5 genes.
The model file names no subsystems; reactions are grouped by the subsystem or pathway that their identifiers have in BiGG, VMH, KEGG or MetaCyc, so a group may be only a fragment of its pathway.

- FMN C17H19N4O9P + H+ + NADPH → Flavin mononucleotide reduced C17H21N4O9P + NADP+ in the cytosol. FMN reductase  NADPH dependent, no gene assigned.
- 2 H+ [cytosol] + Menaquinol 7 [cytosol] + 0.5 O2 [cytosol] → H2O [cytosol] + 2 H+ [extracellular space] + Menaquinone 7 [cytosol]. Menaquinol oxidase  71 protons, encoded by k79_136_70 and k79_136_71.
- H+ + Menaquinone 7 + NADH → Menaquinol 7 + NAD+ in the cytosol. NADH dehydrogenase  Menaquinone 7  no proton, encoded by k79_146_1.
- 2 H+ [cytosol] + Menaquinol 7 [cytosol] + Nitrate [cytosol] → H2O [cytosol] + 2 H+ [extracellular space] + Menaquinone 7 [cytosol] + Nitrite [cytosol]. Nitrate reductase, encoded by k79_93_4 or (k79_136_61 and k79_93_4).